One subsystem of EMBL GEMs bacterium LF 3, a genome-scale metabolic model of bacterium LF 3: 7 reactions and 2 genes.
The model file names no subsystems; reactions are grouped by the subsystem or pathway that their identifiers have in BiGG, VMH, KEGG or MetaCyc, so a group may be only a fragment of its pathway.

- GTP + NAD+ -> GDP + H+ + NADP+ in the cytosol. NAD kinase  GTP (EC 2.7.1.23), encoded by WP_032089494.1.
- DATP + NAD+ -> DADP + H+ + NADP+ in the cytosol. NAD kinase  dATP (EC 2.7.1.23), encoded by WP_032089494.1.
- DGTP + NAD+ -> DGDP + H+ + NADP+ in the cytosol. NAD kinase  dGTP (EC 2.7.1.23), encoded by WP_032089494.1.
- DCTP + NAD+ -> DCDP + H+ + NADP+ in the cytosol. NAD kinase  dCTP (EC 2.7.1.23), encoded by WP_032089494.1.
- DTTP + NAD+ -> DTDP + H+ + NADP+ in the cytosol. NAD kinase  dTTP (EC 2.7.1.23), encoded by WP_032089494.1.
- ATP + 2-(Formamido)-N1-(5-phospho-D-ribosyl)acetamidine -> ADP + 5-amino-1-(5-phospho-D-ribosyl)imidazole + H+ + Phosphate in the cytosol. Phosphoribosylaminoimidazole synthetase (EC 6.3.3.1), encoded by WP_032090144.1.
- 2 H2O + O2 + Urate -> Allantoin + CO2 + Hydrogen peroxide in the cytosol. Uricase (EC 1.7.3.3), no gene assigned.

Genes: WP_032089494.1, WP_032090144.1

Subsystem: Nucleotides and nucleic acids